AGORA2 Klebsiella pneumoniae UHKPC40: Unassigned
Organism: Klebsiella pneumoniae UHKPC40
6 reactions and 14 genes.
Reactions are grouped by the subsystem they have in other AGORA2 strains.

- H+ + Oxaloacetate => CO2 + Pyruvate in the cytoplasm. Oxaloacetate Decarboxylase (EC 1.1.1.38, 1.1.1.40, 4.1.1.-, 4.1.1.3), encoded by HK46_RS03135 or HK46_RS03130 or HK46_RS03125.
- ATP + H+ + Propionate => Propinol adenylate + Diphosphate in the cytoplasm. Propanoate:CoA ligase (AMP-forming) irreversible, encoded by HK46_RS24375 or WP_002885145.1.
- Propinol adenylate + CoA <=> AMP + H+ + Propanoyl-CoA in the cytoplasm. Propinol Adenylate:Coa Ligase (AMP-Forming) Ec:6.2.1.17 Ec:6.2.1.1, encoded by WP_002885145.1 or HK46_RS24375.
- ATP + D-glycerate => 3-Phospho-D-glycerate + ADP + H+ in the cytoplasm. ATP:(R)-Glycerate 3-Phosphotransferase Ec:2.7.1.31, encoded by HK46_RS07105 or HK46_RS21415 or HK46_RS07560 or WP_002915222.1 or WP_002904836.1 or WP_002907739.1 or HK46_RS04455 or HK46_RS17930.
- Isocitrate + NADP+ <=> oxalatosuccinate(3-) + H+ + NADPH in the cytoplasm. Isocitrate:NADP+ Oxidoreductase (Decarboxylating) Ec:1.1.1.42, encoded by HK46_RS08640.
- oxalatosuccinate(3-) + H+ => 2-Oxoglutarate + CO2 in the cytoplasm. Oxalosuccinate:NADP+ Oxidoreductase (Decarboxylating) Ec:1.1.1.42, encoded by HK46_RS08640.